CoA synthesis in Homo sapiens
Subsystem of blankName (saracardoso/Metabolic_Models), a genome-scale metabolic model of Homo sapiens. It holds 3 reactions and 1 gene.

1. Pyrophasphatase (Dephospho Coenzyme A, Extracellular)
   H2O + dephospho-CoA => AMP + 2 H+ + phosphopantetheine  (extracellular)
   MetaNetX MNXR97763 Closed in the default model.

2. Phosphatase, Extracellular
   H2O + phosphopantetheine => Pi + pantetheine  (extracellular)
   MetaNetX MNXR102343 Closed in the default model.

3. Phosphopantothenate-Cysteine Ligase, EC 3.1.3.4
   ATP + cysteine + D-4-phosphopantothenate => (R)-4-phosphopantothenoyl-cysteine + AMP + H+ + PPi  (cytosol)
   Genes: PPCS
   MetaNetX MNXR103120